One subsystem of AGORA2 Escherichia coli P0304816 14, a genome-scale metabolic model of Escherichia coli P0304816 14, version 2.01: 11 reactions and 15 genes.

1. Acetoacetyl Coenzyme A:Acetate Coa-Transferase, EC 6.2.1.16
   Acetoacetate + ATP + Coenzyme A → Acetoacetyl-CoA + AMP + Diphosphate  (cytosol)
   Genes: unknown gene and ECP030481614_RS12860

2. Methylmalonyl-CoA mutase, EC 5.4.99.2
   Succinyl-CoA ⇌ (R)-methylmalonyl-CoA(5-)  (cytosol)
   Genes: ECP030481614_RS07445 or ECP030481614_RS29420

3. 2-Oxobutanoate formate lyase, EC 2.3.1.54
   2-Oxobutanoate + Coenzyme A → Formate + Propanoyl-CoA  (cytosol)
   Genes: (ECP030481614_RS17705 or ECP030481614_RS02475 or ECP030481614_RS18105 or ECP030481614_RS06405) or ECP030481614_RS06405

4. 2-Methylcitrate Synthase, EC 2.3.3.5
   Water + Oxaloacetate + Propanoyl-CoA → 2-methylcitrate(3-) + Coenzyme A + proton  (cytosol)
   Genes: ECP030481614_RS20660

5. 2-methylcitrate dehydratase, EC 4.2.1.79
   2-methylcitrate(3-) → (Z)-but-2-ene-1,2,3-tricarboxylate + Water  (cytosol)
   Genes: ECP030481614_RS20655

6. 2-methylisocitrate dehydratase, EC 4.2.1.99
   (Z)-but-2-ene-1,2,3-tricarboxylate + Water → (2S,3R)-3-hydroxybutane-1,2,3-tricarboxylate  (cytosol)

7. methylisocitrate lyase, EC 4.1.3.30
   (2S,3R)-3-hydroxybutane-1,2,3-tricarboxylate ⇌ Pyruvate + Succinate  (cytosol)
   Genes: ECP030481614_RS20665

8. Phosphate acetyltransferase, EC 2.3.1.8
   hydrogenphosphate + Propanoyl-CoA → Coenzyme A + Propanoyl phosphate  (cytosol)
   Genes: ECP030481614_RS10565

9. Propionate kinase, EC 2.7.2.1
   ADP + Propanoyl phosphate ⇌ ATP + Propionate  (cytosol)
   Genes: (ECP030481614_RS06400 or ECP030481614_RS10570) or ECP030481614_RS06400

10. Acetate Coenzyme A Ligase (ADP-Forming), EC 6.2.1.13
   ATP + Coenzyme A + Propionate → ADP + hydrogenphosphate + Propanoyl-CoA  (cytosol)
   Genes: ECP030481614_RS01935 and ECP030481614_RS20650

11. Acetyl Coenzyme A Synthase (Propionate), EC 6.2.1.17
   ATP + Coenzyme A + Propionate → AMP + Propanoyl-CoA + Diphosphate  (cytosol)
   Genes: ECP030481614_RS20650

Subsystem: Propanoate metabolism